KBase model GCF_000330885.1: Valine, leucine and isoleucine biosynthesis
Organism: Rhizobium tropici CIAT 899
8 reactions and 8 genes.
The model file names no subsystems; reactions are grouped by the subsystem or pathway that their identifiers have in BiGG, VMH, KEGG or MetaCyc, so a group may be only a fragment of its pathway.

- H2O + Acetyl-CoA + 3-Methyl-2-oxobutanoate → CoA + H+ + 2-Isopropylmalate in the cytosol. acetyl-CoA:3-methyl-2-oxobutanoate C-acetyltransferase (thioester-hydrolysing, carboxymethyl-forming) (EC 2.3.3.13, 4.1.3.12), encoded by RTCIAT899_RS31315 and RTCIAT899_RS12735.
- 2-Isopropylmalate ⇌ H2O + 2-Isopropylmaleate in the cytosol. 2-Isopropylmalate hydro-lyase (EC 4.2.1.33), encoded by RTCIAT899_RS18440 or RTCIAT899_RS17090 or (RTCIAT899_RS17090 and RTCIAT899_RS18440).
- 3-Isopropylmalate ⇌ H2O + 2-Isopropylmaleate in the cytosol. 3-Isopropylmalate hydro-lyase (EC 4.2.1.33), encoded by RTCIAT899_RS18440 or RTCIAT899_RS17090 or (RTCIAT899_RS17090 and RTCIAT899_RS18440).
- 2-Aceto-2-hydroxybutanoate ⇌ (R)-3-Hydroxy-3-methyl-2-oxopentanoate in the cytosol. (S)-2-Aceto-2-hydroxybutanoate:NADP+ oxidoreductase (isomerizing) (EC 1.1.1.86, 5.4.99.3), encoded by RTCIAT899_RS10755.
- NADP + 2,3-Dihydroxy-3-methylvalerate ⇌ NADPH + H+ + (R)-3-Hydroxy-3-methyl-2-oxopentanoate in the cytosol. (R)-2,3-Dihydroxy-3-methylpentanoate:NADP+ oxidoreductase (isomerizing) (EC 1.1.1.86), encoded by RTCIAT899_RS10755.
- NAD + 3-Isopropylmalate ⇌ NADH + H+ + 2-isopropyl-3-oxosuccinate in the cytosol. 3-Isopropylmalate:NAD+ oxidoreductase (EC 1.1.1.85), encoded by RTCIAT899_RS18455.
- 2,3-Dihydroxy-3-methylvalerate → H2O + 3MOP in the cytosol. (R)-2,3-Dihydroxy-3-methylpentanoate hydro-lyase (EC 4.2.1.9), encoded by RTCIAT899_RS07515 and RTCIAT899_RS25350.
- NADP + 2,3-Dihydroxy-isovalerate ⇌ NADPH + H+ + 2-Oxo-3-hydroxyisovalerate in the cytosol. (R)-2,3-Dihydroxy-3-methylbutanoate:NADP+ oxidoreductase (isomerizing) (EC 1.1.1.86), encoded by RTCIAT899_RS10755.